Reactions with no subsystem in Escherichia coli str. K-12 substr. MG1655 (part 11 of 92)
Subsystem of iML1515_TRBA (SchubertP/DeleteriousGenes), a genome-scale metabolic model of Escherichia coli str. K-12 substr. MG1655. It holds 7191 reactions and 153 genes.

reaction | equation | compartment | EC | gene rule | PMID
transformed Gibbs energy of reaction for NACtpp | ∆rG' for R_NACtpp ⇌ ∆rG' forward coupling for R_NACtpp | cytosol | - | - | -
forward use variable for ASPt2_3pp | 1000 flux forward coupling for R_ASPt2_3pp → 1000 ∆rG' forward coupling for R_ASPt2_3pp | cytosol | - | - | -
transformed Gibbs energy of reaction for ASPt2_3pp | ∆rG' for R_ASPt2_3pp ⇌ ∆rG' forward coupling for R_ASPt2_3pp | cytosol | - | - | -
reverse use variable for HIStex | 1000 flux reverse coupling for R_HIStex → 1000 ∆rG' reverse coupling for R_HIStex + simultaneous use for R_HIStex | cytosol | - | - | -
transformed Gibbs energy of reaction for HIStex | ∆rG' for R_HIStex + ∆rG' reverse coupling for R_HIStex ⇌ ∆rG' forward coupling for R_HIStex | cytosol | - | - | -
forward use variable for HIStex | 1000 flux forward coupling for R_HIStex → 1000 ∆rG' forward coupling for R_HIStex + simultaneous use for R_HIStex | cytosol | - | - | -
reverse use variable for HXAtex | 1000 flux reverse coupling for R_HXAtex → 1000 ∆rG' reverse coupling for R_HXAtex + simultaneous use for R_HXAtex | cytosol | - | - | -
transformed Gibbs energy of reaction for HXAtex | ∆rG' for R_HXAtex + ∆rG' reverse coupling for R_HXAtex ⇌ ∆rG' forward coupling for R_HXAtex | cytosol | - | - | -
forward use variable for HXAtex | 1000 flux forward coupling for R_HXAtex → 1000 ∆rG' forward coupling for R_HXAtex + simultaneous use for R_HXAtex | cytosol | - | - | -
reverse use variable for HACD1 | 1000 flux reverse coupling for R_HACD1 → 1000 ∆rG' reverse coupling for R_HACD1 + simultaneous use for R_HACD1 | cytosol | - | - | -
transformed Gibbs energy of reaction for HACD1 | ∆rG' for R_HACD1 + ∆rG' reverse coupling for R_HACD1 ⇌ ∆rG' forward coupling for R_HACD1 | cytosol | - | - | -
forward use variable for HACD1 | 1000 flux forward coupling for R_HACD1 → 1000 ∆rG' forward coupling for R_HACD1 + simultaneous use for R_HACD1 | cytosol | - | - | -
reverse use variable for HYXNtex | 1000 flux reverse coupling for R_HYXNtex → 1000 ∆rG' reverse coupling for R_HYXNtex + simultaneous use for R_HYXNtex | cytosol | - | - | -
transformed Gibbs energy of reaction for HYXNtex | ∆rG' for R_HYXNtex + ∆rG' reverse coupling for R_HYXNtex ⇌ ∆rG' forward coupling for R_HYXNtex | cytosol | - | - | -
forward use variable for HYXNtex | 1000 flux forward coupling for R_HYXNtex → 1000 ∆rG' forward coupling for R_HYXNtex + simultaneous use for R_HYXNtex | cytosol | - | - | -
reverse use variable for IDONtex | 1000 flux reverse coupling for R_IDONtex → 1000 ∆rG' reverse coupling for R_IDONtex + simultaneous use for R_IDONtex | cytosol | - | - | -
transformed Gibbs energy of reaction for IDONtex | ∆rG' for R_IDONtex + ∆rG' reverse coupling for R_IDONtex ⇌ ∆rG' forward coupling for R_IDONtex | cytosol | - | - | -
forward use variable for IDONtex | 1000 flux forward coupling for R_IDONtex → 1000 ∆rG' forward coupling for R_IDONtex + simultaneous use for R_IDONtex | cytosol | - | - | -
reverse use variable for ILEtex | 1000 flux reverse coupling for R_ILEtex → 1000 ∆rG' reverse coupling for R_ILEtex + simultaneous use for R_ILEtex | cytosol | - | - | -
transformed Gibbs energy of reaction for ILEtex | ∆rG' for R_ILEtex + ∆rG' reverse coupling for R_ILEtex ⇌ ∆rG' forward coupling for R_ILEtex | cytosol | - | - | -
forward use variable for ILEtex | 1000 flux forward coupling for R_ILEtex → 1000 ∆rG' forward coupling for R_ILEtex + simultaneous use for R_ILEtex | cytosol | - | - | -
reverse use variable for INSTtex | 1000 flux reverse coupling for R_INSTtex → 1000 ∆rG' reverse coupling for R_INSTtex + simultaneous use for R_INSTtex | cytosol | - | - | -
transformed Gibbs energy of reaction for INSTtex | ∆rG' for R_INSTtex + ∆rG' reverse coupling for R_INSTtex ⇌ ∆rG' forward coupling for R_INSTtex | cytosol | - | - | -
forward use variable for INSTtex | 1000 flux forward coupling for R_INSTtex → 1000 ∆rG' forward coupling for R_INSTtex + simultaneous use for R_INSTtex | cytosol | - | - | -
reverse use variable for INStex | 1000 flux reverse coupling for R_INStex → 1000 ∆rG' reverse coupling for R_INStex + simultaneous use for R_INStex | cytosol | - | - | -
transformed Gibbs energy of reaction for INStex | ∆rG' for R_INStex + ∆rG' reverse coupling for R_INStex ⇌ ∆rG' forward coupling for R_INStex | cytosol | - | - | -
forward use variable for INStex | 1000 flux forward coupling for R_INStex → 1000 ∆rG' forward coupling for R_INStex + simultaneous use for R_INStex | cytosol | - | - | -
reverse use variable for GLCRtex | 1000 flux reverse coupling for R_GLCRtex → 1000 ∆rG' reverse coupling for R_GLCRtex + simultaneous use for R_GLCRtex | cytosol | - | - | -
transformed Gibbs energy of reaction for GLCRtex | ∆rG' for R_GLCRtex + ∆rG' reverse coupling for R_GLCRtex ⇌ ∆rG' forward coupling for R_GLCRtex | cytosol | - | - | -
forward use variable for GLCRtex | 1000 flux forward coupling for R_GLCRtex → 1000 ∆rG' forward coupling for R_GLCRtex + simultaneous use for R_GLCRtex | cytosol | - | - | -
reverse use variable for GLCNtex | 1000 flux reverse coupling for R_GLCNtex → 1000 ∆rG' reverse coupling for R_GLCNtex + simultaneous use for R_GLCNtex | cytosol | - | - | -
transformed Gibbs energy of reaction for GLCNtex | ∆rG' for R_GLCNtex + ∆rG' reverse coupling for R_GLCNtex ⇌ ∆rG' forward coupling for R_GLCNtex | cytosol | - | - | -
forward use variable for GLCNtex | 1000 flux forward coupling for R_GLCNtex → 1000 ∆rG' forward coupling for R_GLCNtex + simultaneous use for R_GLCNtex | cytosol | - | - | -
reverse use variable for GLCURtex | 1000 flux reverse coupling for R_GLCURtex → 1000 ∆rG' reverse coupling for R_GLCURtex + simultaneous use for R_GLCURtex | cytosol | - | - | -
transformed Gibbs energy of reaction for GLCURtex | ∆rG' for R_GLCURtex + ∆rG' reverse coupling for R_GLCURtex ⇌ ∆rG' forward coupling for R_GLCURtex | cytosol | - | - | -
forward use variable for GLCURtex | 1000 flux forward coupling for R_GLCURtex → 1000 ∆rG' forward coupling for R_GLCURtex + simultaneous use for R_GLCURtex | cytosol | - | - | -
reverse use variable for GLNtex | 1000 flux reverse coupling for R_GLNtex → 1000 ∆rG' reverse coupling for R_GLNtex + simultaneous use for R_GLNtex | cytosol | - | - | -
transformed Gibbs energy of reaction for GLNtex | ∆rG' for R_GLNtex + ∆rG' reverse coupling for R_GLNtex ⇌ ∆rG' forward coupling for R_GLNtex | cytosol | - | - | -
forward use variable for GLNtex | 1000 flux forward coupling for R_GLNtex → 1000 ∆rG' forward coupling for R_GLNtex + simultaneous use for R_GLNtex | cytosol | - | - | -
reverse use variable for O2tex | 1000 flux reverse coupling for R_O2tex → 1000 ∆rG' reverse coupling for R_O2tex + simultaneous use for R_O2tex | cytosol | - | - | -
transformed Gibbs energy of reaction for O2tex | ∆rG' for R_O2tex + ∆rG' reverse coupling for R_O2tex ⇌ ∆rG' forward coupling for R_O2tex | cytosol | - | - | -
forward use variable for O2tex | 1000 flux forward coupling for R_O2tex → 1000 ∆rG' forward coupling for R_O2tex + simultaneous use for R_O2tex | cytosol | - | - | -
reverse use variable for HACD2 | 1000 flux reverse coupling for R_HACD2 → 1000 ∆rG' reverse coupling for R_HACD2 + simultaneous use for R_HACD2 | cytosol | - | - | -
transformed Gibbs energy of reaction for HACD2 | ∆rG' for R_HACD2 + ∆rG' reverse coupling for R_HACD2 ⇌ ∆rG' forward coupling for R_HACD2 | cytosol | - | - | -
forward use variable for HACD2 | 1000 flux forward coupling for R_HACD2 → 1000 ∆rG' forward coupling for R_HACD2 + simultaneous use for R_HACD2 | cytosol | - | - | -
reverse use variable for OCTAtex | 1000 flux reverse coupling for R_OCTAtex → 1000 ∆rG' reverse coupling for R_OCTAtex + simultaneous use for R_OCTAtex | cytosol | - | - | -
transformed Gibbs energy of reaction for OCTAtex | ∆rG' for R_OCTAtex + ∆rG' reverse coupling for R_OCTAtex ⇌ ∆rG' forward coupling for R_OCTAtex | cytosol | - | - | -
forward use variable for OCTAtex | 1000 flux forward coupling for R_OCTAtex → 1000 ∆rG' forward coupling for R_OCTAtex + simultaneous use for R_OCTAtex | cytosol | - | - | -
reverse use variable for D_LACtex | 1000 flux reverse coupling for R_D_LACtex → 1000 ∆rG' reverse coupling for R_D_LACtex + simultaneous use for R_D_LACtex | cytosol | - | - | -
transformed Gibbs energy of reaction for D_LACtex | ∆rG' for R_D_LACtex + ∆rG' reverse coupling for R_D_LACtex ⇌ ∆rG' forward coupling for R_D_LACtex | cytosol | - | - | -
forward use variable for D_LACtex | 1000 flux forward coupling for R_D_LACtex → 1000 ∆rG' forward coupling for R_D_LACtex + simultaneous use for R_D_LACtex | cytosol | - | - | -
forward use variable for NTD8pp | 1000 flux forward coupling for R_NTD8pp → 1000 ∆rG' forward coupling for R_NTD8pp | cytosol | - | - | -
transformed Gibbs energy of reaction for NTD8pp | ∆rG' for R_NTD8pp ⇌ ∆rG' forward coupling for R_NTD8pp | cytosol | - | - | -
reverse use variable for ORNtex | 1000 flux reverse coupling for R_ORNtex → 1000 ∆rG' reverse coupling for R_ORNtex + simultaneous use for R_ORNtex | cytosol | - | - | -
transformed Gibbs energy of reaction for ORNtex | ∆rG' for R_ORNtex + ∆rG' reverse coupling for R_ORNtex ⇌ ∆rG' forward coupling for R_ORNtex | cytosol | - | - | -
forward use variable for ORNtex | 1000 flux forward coupling for R_ORNtex → 1000 ∆rG' forward coupling for R_ORNtex + simultaneous use for R_ORNtex | cytosol | - | - | -
reverse use variable for FRULYStex | 1000 flux reverse coupling for R_FRULYStex → 1000 ∆rG' reverse coupling for R_FRULYStex + simultaneous use for R_FRULYStex | cytosol | - | - | -
transformed Gibbs energy of reaction for FRULYStex | ∆rG' for R_FRULYStex + ∆rG' reverse coupling for R_FRULYStex ⇌ ∆rG' forward coupling for R_FRULYStex | cytosol | - | - | -
forward use variable for FRULYStex | 1000 flux forward coupling for R_FRULYStex → 1000 ∆rG' forward coupling for R_FRULYStex + simultaneous use for R_FRULYStex | cytosol | - | - | -
forward use variable for MALTtexi | 1000 flux forward coupling for R_MALTtexi → 1000 ∆rG' forward coupling for R_MALTtexi | cytosol | - | - | -
reverse use variable for ECOAH5 | 1000 flux reverse coupling for R_ECOAH5 → 1000 ∆rG' reverse coupling for R_ECOAH5 + simultaneous use for R_ECOAH5 | cytosol | - | - | -
transformed Gibbs energy of reaction for ECOAH5 | ∆rG' for R_ECOAH5 + ∆rG' reverse coupling for R_ECOAH5 ⇌ ∆rG' forward coupling for R_ECOAH5 | cytosol | - | - | -
forward use variable for ECOAH5 | 1000 flux forward coupling for R_ECOAH5 → 1000 ∆rG' forward coupling for R_ECOAH5 + simultaneous use for R_ECOAH5 | cytosol | - | - | -
forward use variable for DHFS | 1000 flux forward coupling for R_DHFS → 1000 ∆rG' forward coupling for R_DHFS | cytosol | - | - | -
transformed Gibbs energy of reaction for DHFS | ∆rG' for R_DHFS ⇌ ∆rG' forward coupling for R_DHFS | cytosol | - | - | -
forward use variable for CITt7pp | 1000 flux forward coupling for R_CITt7pp → 1000 ∆rG' forward coupling for R_CITt7pp | cytosol | - | - | -
transformed Gibbs energy of reaction for CITt7pp | ∆rG' for R_CITt7pp ⇌ ∆rG' forward coupling for R_CITt7pp | cytosol | - | - | -
forward use variable for CRNt7pp | 1000 flux forward coupling for R_CRNt7pp → 1000 ∆rG' forward coupling for R_CRNt7pp | cytosol | - | - | -
transformed Gibbs energy of reaction for CRNt7pp | ∆rG' for R_CRNt7pp ⇌ ∆rG' forward coupling for R_CRNt7pp | cytosol | - | - | -
forward use variable for GLCtex_copy1 | 1000 flux forward coupling for R_GLCtex_copy1 → 1000 ∆rG' forward coupling for R_GLCtex_copy1 | cytosol | - | - | -
transformed Gibbs energy of reaction for GLCtex_copy1 | ∆rG' for R_GLCtex_copy1 ⇌ ∆rG' forward coupling for R_GLCtex_copy1 | cytosol | - | - | -
forward use variable for CHLabcpp | 1000 flux forward coupling for R_CHLabcpp → 1000 ∆rG' forward coupling for R_CHLabcpp | cytosol | - | - | -
transformed Gibbs energy of reaction for CHLabcpp | ∆rG' for R_CHLabcpp ⇌ ∆rG' forward coupling for R_CHLabcpp | cytosol | - | - | -
forward use variable for DGSNt2pp | 1000 flux forward coupling for R_DGSNt2pp → 1000 ∆rG' forward coupling for R_DGSNt2pp | cytosol | - | - | -
transformed Gibbs energy of reaction for DGSNt2pp | ∆rG' for R_DGSNt2pp ⇌ ∆rG' forward coupling for R_DGSNt2pp | cytosol | - | - | -
forward use variable for DINSt2pp | 1000 flux forward coupling for R_DINSt2pp → 1000 ∆rG' forward coupling for R_DINSt2pp | cytosol | - | - | -
transformed Gibbs energy of reaction for DINSt2pp | ∆rG' for R_DINSt2pp ⇌ ∆rG' forward coupling for R_DINSt2pp | cytosol | - | - | -
forward use variable for DURIt2pp | 1000 flux forward coupling for R_DURIt2pp → 1000 ∆rG' forward coupling for R_DURIt2pp | cytosol | - | - | -
transformed Gibbs energy of reaction for DURIt2pp | ∆rG' for R_DURIt2pp ⇌ ∆rG' forward coupling for R_DURIt2pp | cytosol | - | - | -
forward use variable for FE2abcpp | 1000 flux forward coupling for R_FE2abcpp → 1000 ∆rG' forward coupling for R_FE2abcpp | cytosol | - | - | -
transformed Gibbs energy of reaction for FE2abcpp | ∆rG' for R_FE2abcpp ⇌ ∆rG' forward coupling for R_FE2abcpp | cytosol | - | - | -
forward use variable for FRUptspp | 1000 flux forward coupling for R_FRUptspp → 1000 ∆rG' forward coupling for R_FRUptspp | cytosol | - | - | -
transformed Gibbs energy of reaction for FRUptspp | ∆rG' for R_FRUptspp ⇌ ∆rG' forward coupling for R_FRUptspp | cytosol | - | - | -
reverse use variable for FUCtpp | 1000 flux reverse coupling for R_FUCtpp → 1000 ∆rG' reverse coupling for R_FUCtpp + simultaneous use for R_FUCtpp | cytosol | - | - | -
transformed Gibbs energy of reaction for FUCtpp | ∆rG' for R_FUCtpp + ∆rG' reverse coupling for R_FUCtpp ⇌ ∆rG' forward coupling for R_FUCtpp | cytosol | - | - | -
forward use variable for FUCtpp | 1000 flux forward coupling for R_FUCtpp → 1000 ∆rG' forward coupling for R_FUCtpp + simultaneous use for R_FUCtpp | cytosol | - | - | -
reverse use variable for GALCTt2rpp | 1000 flux reverse coupling for R_GALCTt2rpp → 1000 ∆rG' reverse coupling for R_GALCTt2rpp + simultaneous use for R_GALCTt2rpp | cytosol | - | - | -
transformed Gibbs energy of reaction for GALCTt2rpp | ∆rG' for R_GALCTt2rpp + ∆rG' reverse coupling for R_GALCTt2rpp ⇌ ∆rG' forward coupling for R_GALCTt2rpp | cytosol | - | - | -
forward use variable for GALCTt2rpp | 1000 flux forward coupling for R_GALCTt2rpp → 1000 ∆rG' forward coupling for R_GALCTt2rpp + simultaneous use for R_GALCTt2rpp | cytosol | - | - | -
forward use variable for GALt2pp | 1000 flux forward coupling for R_GALt2pp → 1000 ∆rG' forward coupling for R_GALt2pp | cytosol | - | - | -
transformed Gibbs energy of reaction for GALt2pp | ∆rG' for R_GALt2pp ⇌ ∆rG' forward coupling for R_GALt2pp | cytosol | - | - | -
reverse use variable for ASPtex | 1000 flux reverse coupling for R_ASPtex → 1000 ∆rG' reverse coupling for R_ASPtex + simultaneous use for R_ASPtex | cytosol | - | - | -
transformed Gibbs energy of reaction for ASPtex | ∆rG' for R_ASPtex + ∆rG' reverse coupling for R_ASPtex ⇌ ∆rG' forward coupling for R_ASPtex | cytosol | - | - | -
forward use variable for ASPtex | 1000 flux forward coupling for R_ASPtex → 1000 ∆rG' forward coupling for R_ASPtex + simultaneous use for R_ASPtex | cytosol | - | - | -
forward use variable for ABUTt2pp | 1000 flux forward coupling for R_ABUTt2pp → 1000 ∆rG' forward coupling for R_ABUTt2pp | cytosol | - | - | -
transformed Gibbs energy of reaction for ABUTt2pp | ∆rG' for R_ABUTt2pp ⇌ ∆rG' forward coupling for R_ABUTt2pp | cytosol | - | - | -
forward use variable for FUMt2_2pp | 1000 flux forward coupling for R_FUMt2_2pp → 1000 ∆rG' forward coupling for R_FUMt2_2pp | cytosol | - | - | -
transformed Gibbs energy of reaction for FUMt2_2pp | ∆rG' for R_FUMt2_2pp ⇌ ∆rG' forward coupling for R_FUMt2_2pp | cytosol | - | - | -
forward use variable for FUMt2_3pp | 1000 flux forward coupling for R_FUMt2_3pp → 1000 ∆rG' forward coupling for R_FUMt2_3pp | cytosol | - | - | -
transformed Gibbs energy of reaction for FUMt2_3pp | ∆rG' for R_FUMt2_3pp ⇌ ∆rG' forward coupling for R_FUMt2_3pp | cytosol | - | - | -
reverse use variable for PHEtex | 1000 flux reverse coupling for R_PHEtex → 1000 ∆rG' reverse coupling for R_PHEtex + simultaneous use for R_PHEtex | cytosol | - | - | -
transformed Gibbs energy of reaction for PHEtex | ∆rG' for R_PHEtex + ∆rG' reverse coupling for R_PHEtex ⇌ ∆rG' forward coupling for R_PHEtex | cytosol | - | - | -
forward use variable for PHEtex | 1000 flux forward coupling for R_PHEtex → 1000 ∆rG' forward coupling for R_PHEtex + simultaneous use for R_PHEtex | cytosol | - | - | -
forward use variable for CSNt2pp | 1000 flux forward coupling for R_CSNt2pp → 1000 ∆rG' forward coupling for R_CSNt2pp | cytosol | - | - | -
transformed Gibbs energy of reaction for CSNt2pp | ∆rG' for R_CSNt2pp ⇌ ∆rG' forward coupling for R_CSNt2pp | cytosol | - | - | -
forward use variable for CYNTt2pp | 1000 flux forward coupling for R_CYNTt2pp → 1000 ∆rG' forward coupling for R_CYNTt2pp | cytosol | - | - | -
transformed Gibbs energy of reaction for CYNTt2pp | ∆rG' for R_CYNTt2pp ⇌ ∆rG' forward coupling for R_CYNTt2pp | cytosol | - | - | -
forward use variable for CYSabcpp | 1000 flux forward coupling for R_CYSabcpp → 1000 ∆rG' forward coupling for R_CYSabcpp | cytosol | - | - | -
transformed Gibbs energy of reaction for CYSabcpp | ∆rG' for R_CYSabcpp ⇌ ∆rG' forward coupling for R_CYSabcpp | cytosol | - | - | -
forward use variable for SBTptspp | 1000 flux forward coupling for R_SBTptspp → 1000 ∆rG' forward coupling for R_SBTptspp | cytosol | - | - | -
transformed Gibbs energy of reaction for SBTptspp | ∆rG' for R_SBTptspp ⇌ ∆rG' forward coupling for R_SBTptspp | cytosol | - | - | -
reverse use variable for PItex | 1000 flux reverse coupling for R_PItex → 1000 ∆rG' reverse coupling for R_PItex + simultaneous use for R_PItex | cytosol | - | - | -
transformed Gibbs energy of reaction for PItex | ∆rG' for R_PItex + ∆rG' reverse coupling for R_PItex ⇌ ∆rG' forward coupling for R_PItex | cytosol | - | - | -
forward use variable for PItex | 1000 flux forward coupling for R_PItex → 1000 ∆rG' forward coupling for R_PItex + simultaneous use for R_PItex | cytosol | - | - | -
forward use variable for TREHpp | 1000 flux forward coupling for R_TREHpp → 1000 ∆rG' forward coupling for R_TREHpp | cytosol | - | - | -
transformed Gibbs energy of reaction for TREHpp | ∆rG' for R_TREHpp ⇌ ∆rG' forward coupling for R_TREHpp | cytosol | - | - | -
forward use variable for CYTBDpp | 1000 flux forward coupling for R_CYTBDpp → 1000 ∆rG' forward coupling for R_CYTBDpp | cytosol | - | - | -
transformed Gibbs energy of reaction for CYTBDpp | ∆rG' for R_CYTBDpp ⇌ ∆rG' forward coupling for R_CYTBDpp | cytosol | - | - | -
forward use variable for CYTDt2pp_copy1 | 1000 flux forward coupling for R_CYTDt2pp_copy1 → 1000 ∆rG' forward coupling for R_CYTDt2pp_copy1 | cytosol | - | - | -
transformed Gibbs energy of reaction for CYTDt2pp_copy1 | ∆rG' for R_CYTDt2pp_copy1 ⇌ ∆rG' forward coupling for R_CYTDt2pp_copy1 | cytosol | - | - | -
reverse use variable for CYTDt2pp_copy2 | 1000 flux reverse coupling for R_CYTDt2pp_copy2 → 1000 ∆rG' reverse coupling for R_CYTDt2pp_copy2 + simultaneous use for R_CYTDt2pp_copy2 | cytosol | - | - | -
transformed Gibbs energy of reaction for CYTDt2pp_copy2 | ∆rG' for R_CYTDt2pp_copy2 + ∆rG' reverse coupling for R_CYTDt2pp_copy2 ⇌ ∆rG' forward coupling for R_CYTDt2pp_copy2 | cytosol | - | - | -
forward use variable for CYTDt2pp_copy2 | 1000 flux forward coupling for R_CYTDt2pp_copy2 → 1000 ∆rG' forward coupling for R_CYTDt2pp_copy2 + simultaneous use for R_CYTDt2pp_copy2 | cytosol | - | - | -
forward use variable for DADNt2pp | 1000 flux forward coupling for R_DADNt2pp → 1000 ∆rG' forward coupling for R_DADNt2pp | cytosol | - | - | -
transformed Gibbs energy of reaction for DADNt2pp | ∆rG' for R_DADNt2pp ⇌ ∆rG' forward coupling for R_DADNt2pp | cytosol | - | - | -
forward use variable for DCYTt2pp | 1000 flux forward coupling for R_DCYTt2pp → 1000 ∆rG' forward coupling for R_DCYTt2pp | cytosol | - | - | -
transformed Gibbs energy of reaction for DCYTt2pp | ∆rG' for R_DCYTt2pp ⇌ ∆rG' forward coupling for R_DCYTt2pp | cytosol | - | - | -
forward use variable for CYTBD2pp | 1000 flux forward coupling for R_CYTBD2pp → 1000 ∆rG' forward coupling for R_CYTBD2pp | cytosol | - | - | -
transformed Gibbs energy of reaction for CYTBD2pp | ∆rG' for R_CYTBD2pp ⇌ ∆rG' forward coupling for R_CYTBD2pp | cytosol | - | - | -
forward use variable for ACGAMK | 1000 flux forward coupling for R_ACGAMK → 1000 ∆rG' forward coupling for R_ACGAMK | cytosol | - | - | -
transformed Gibbs energy of reaction for ACGAMK | ∆rG' for R_ACGAMK ⇌ ∆rG' forward coupling for R_ACGAMK | cytosol | - | - | -
reverse use variable for ACALDtpp | 1000 flux reverse coupling for R_ACALDtpp → 1000 ∆rG' reverse coupling for R_ACALDtpp + simultaneous use for R_ACALDtpp | cytosol | - | - | -
transformed Gibbs energy of reaction for ACALDtpp | ∆rG' for R_ACALDtpp + ∆rG' reverse coupling for R_ACALDtpp ⇌ ∆rG' forward coupling for R_ACALDtpp | cytosol | - | - | -
forward use variable for ACALDtpp | 1000 flux forward coupling for R_ACALDtpp → 1000 ∆rG' forward coupling for R_ACALDtpp + simultaneous use for R_ACALDtpp | cytosol | - | - | -
reverse use variable for ACt2rpp | 1000 flux reverse coupling for R_ACt2rpp → 1000 ∆rG' reverse coupling for R_ACt2rpp + simultaneous use for R_ACt2rpp | cytosol | - | - | -
transformed Gibbs energy of reaction for ACt2rpp | ∆rG' for R_ACt2rpp + ∆rG' reverse coupling for R_ACt2rpp ⇌ ∆rG' forward coupling for R_ACt2rpp | cytosol | - | - | -
forward use variable for ACt2rpp | 1000 flux forward coupling for R_ACt2rpp → 1000 ∆rG' forward coupling for R_ACt2rpp + simultaneous use for R_ACt2rpp | cytosol | - | - | -
reverse use variable for DDGLCNt2rpp | 1000 flux reverse coupling for R_DDGLCNt2rpp → 1000 ∆rG' reverse coupling for R_DDGLCNt2rpp + simultaneous use for R_DDGLCNt2rpp | cytosol | - | - | -
transformed Gibbs energy of reaction for DDGLCNt2rpp | ∆rG' for R_DDGLCNt2rpp + ∆rG' reverse coupling for R_DDGLCNt2rpp ⇌ ∆rG' forward coupling for R_DDGLCNt2rpp | cytosol | - | - | -
forward use variable for DDGLCNt2rpp | 1000 flux forward coupling for R_DDGLCNt2rpp → 1000 ∆rG' forward coupling for R_DDGLCNt2rpp + simultaneous use for R_DDGLCNt2rpp | cytosol | - | - | -
reverse use variable for RMNtex | 1000 flux reverse coupling for R_RMNtex → 1000 ∆rG' reverse coupling for R_RMNtex + simultaneous use for R_RMNtex | cytosol | - | - | -
transformed Gibbs energy of reaction for RMNtex | ∆rG' for R_RMNtex + ∆rG' reverse coupling for R_RMNtex ⇌ ∆rG' forward coupling for R_RMNtex | cytosol | - | - | -
forward use variable for RMNtex | 1000 flux forward coupling for R_RMNtex → 1000 ∆rG' forward coupling for R_RMNtex + simultaneous use for R_RMNtex | cytosol | - | - | -
forward use variable for MALTTRtexi | 1000 flux forward coupling for R_MALTTRtexi → 1000 ∆rG' forward coupling for R_MALTTRtexi | cytosol | - | - | -
forward use variable for MALTTTRtexi | 1000 flux forward coupling for R_MALTTTRtexi → 1000 ∆rG' forward coupling for R_MALTTTRtexi | cytosol | - | - | -
forward use variable for MALTPTtexi | 1000 flux forward coupling for R_MALTPTtexi → 1000 ∆rG' forward coupling for R_MALTPTtexi | cytosol | - | - | -
forward use variable for METS | 1000 flux forward coupling for R_METS → 1000 ∆rG' forward coupling for R_METS | cytosol | - | - | -
transformed Gibbs energy of reaction for METS | ∆rG' for R_METS ⇌ ∆rG' forward coupling for R_METS | cytosol | - | - | -
forward use variable for ASPO3 | 1000 flux forward coupling for R_ASPO3 → 1000 ∆rG' forward coupling for R_ASPO3 | cytosol | - | - | -
transformed Gibbs energy of reaction for ASPO3 | ∆rG' for R_ASPO3 ⇌ ∆rG' forward coupling for R_ASPO3 | cytosol | - | - | -
forward use variable for ASPO5 | 1000 flux forward coupling for R_ASPO5 → 1000 ∆rG' forward coupling for R_ASPO5 | cytosol | - | - | -
transformed Gibbs energy of reaction for ASPO5 | ∆rG' for R_ASPO5 ⇌ ∆rG' forward coupling for R_ASPO5 | cytosol | - | - | -
forward use variable for ASPO4 | 1000 flux forward coupling for R_ASPO4 → 1000 ∆rG' forward coupling for R_ASPO4 | cytosol | - | - | -
transformed Gibbs energy of reaction for ASPO4 | ∆rG' for R_ASPO4 ⇌ ∆rG' forward coupling for R_ASPO4 | cytosol | - | - | -
forward use variable for ASPO6 | 1000 flux forward coupling for R_ASPO6 → 1000 ∆rG' forward coupling for R_ASPO6 | cytosol | - | - | -
transformed Gibbs energy of reaction for ASPO6 | ∆rG' for R_ASPO6 ⇌ ∆rG' forward coupling for R_ASPO6 | cytosol | - | - | -
reverse use variable for LCTStex | 1000 flux reverse coupling for R_LCTStex → 1000 ∆rG' reverse coupling for R_LCTStex + simultaneous use for R_LCTStex | cytosol | - | - | -
transformed Gibbs energy of reaction for LCTStex | ∆rG' for R_LCTStex + ∆rG' reverse coupling for R_LCTStex ⇌ ∆rG' forward coupling for R_LCTStex | cytosol | - | - | -
forward use variable for LCTStex | 1000 flux forward coupling for R_LCTStex → 1000 ∆rG' forward coupling for R_LCTStex + simultaneous use for R_LCTStex | cytosol | - | - | -
reverse use variable for LEUtex | 1000 flux reverse coupling for R_LEUtex → 1000 ∆rG' reverse coupling for R_LEUtex + simultaneous use for R_LEUtex | cytosol | - | - | -
transformed Gibbs energy of reaction for LEUtex | ∆rG' for R_LEUtex + ∆rG' reverse coupling for R_LEUtex ⇌ ∆rG' forward coupling for R_LEUtex | cytosol | - | - | -
forward use variable for LEUtex | 1000 flux forward coupling for R_LEUtex → 1000 ∆rG' forward coupling for R_LEUtex + simultaneous use for R_LEUtex | cytosol | - | - | -
reverse use variable for LYStex | 1000 flux reverse coupling for R_LYStex → 1000 ∆rG' reverse coupling for R_LYStex + simultaneous use for R_LYStex | cytosol | - | - | -
transformed Gibbs energy of reaction for LYStex | ∆rG' for R_LYStex + ∆rG' reverse coupling for R_LYStex ⇌ ∆rG' forward coupling for R_LYStex | cytosol | - | - | -
forward use variable for LYStex | 1000 flux forward coupling for R_LYStex → 1000 ∆rG' forward coupling for R_LYStex + simultaneous use for R_LYStex | cytosol | - | - | -
forward use variable for GLYOX3 | 1000 flux forward coupling for R_GLYOX3 → 1000 ∆rG' forward coupling for R_GLYOX3 | cytosol | - | - | -
transformed Gibbs energy of reaction for GLYOX3 | ∆rG' for R_GLYOX3 ⇌ ∆rG' forward coupling for R_GLYOX3 | cytosol | - | - | -
forward use variable for FDMO3 | 1000 flux forward coupling for R_FDMO3 → 1000 ∆rG' forward coupling for R_FDMO3 | cytosol | - | - | -
transformed Gibbs energy of reaction for FDMO3 | ∆rG' for R_FDMO3 ⇌ ∆rG' forward coupling for R_FDMO3 | cytosol | - | - | -
reverse use variable for LYXtex | 1000 flux reverse coupling for R_LYXtex → 1000 ∆rG' reverse coupling for R_LYXtex + simultaneous use for R_LYXtex | cytosol | - | - | -
transformed Gibbs energy of reaction for LYXtex | ∆rG' for R_LYXtex + ∆rG' reverse coupling for R_LYXtex ⇌ ∆rG' forward coupling for R_LYXtex | cytosol | - | - | -
forward use variable for LYXtex | 1000 flux forward coupling for R_LYXtex → 1000 ∆rG' forward coupling for R_LYXtex + simultaneous use for R_LYXtex | cytosol | - | - | -
reverse use variable for MANtex | 1000 flux reverse coupling for R_MANtex → 1000 ∆rG' reverse coupling for R_MANtex + simultaneous use for R_MANtex | cytosol | - | - | -
transformed Gibbs energy of reaction for MANtex | ∆rG' for R_MANtex + ∆rG' reverse coupling for R_MANtex ⇌ ∆rG' forward coupling for R_MANtex | cytosol | - | - | -
forward use variable for MANtex | 1000 flux forward coupling for R_MANtex → 1000 ∆rG' forward coupling for R_MANtex + simultaneous use for R_MANtex | cytosol | - | - | -
reverse use variable for MAN6Ptex | 1000 flux reverse coupling for R_MAN6Ptex → 1000 ∆rG' reverse coupling for R_MAN6Ptex + simultaneous use for R_MAN6Ptex | cytosol | - | - | -
transformed Gibbs energy of reaction for MAN6Ptex | ∆rG' for R_MAN6Ptex + ∆rG' reverse coupling for R_MAN6Ptex ⇌ ∆rG' forward coupling for R_MAN6Ptex | cytosol | - | - | -
forward use variable for MAN6Ptex | 1000 flux forward coupling for R_MAN6Ptex → 1000 ∆rG' forward coupling for R_MAN6Ptex + simultaneous use for R_MAN6Ptex | cytosol | - | - | -
forward use variable for FDMO4 | 1000 flux forward coupling for R_FDMO4 → 1000 ∆rG' forward coupling for R_FDMO4 | cytosol | - | - | -
transformed Gibbs energy of reaction for FDMO4 | ∆rG' for R_FDMO4 ⇌ ∆rG' forward coupling for R_FDMO4 | cytosol | - | - | -
forward use variable for CYSabc2pp | 1000 flux forward coupling for R_CYSabc2pp → 1000 ∆rG' forward coupling for R_CYSabc2pp | cytosol | - | - | -
transformed Gibbs energy of reaction for CYSabc2pp | ∆rG' for R_CYSabc2pp ⇌ ∆rG' forward coupling for R_CYSabc2pp | cytosol | - | - | -
forward use variable for BUTSO3abcpp | 1000 flux forward coupling for R_BUTSO3abcpp → 1000 ∆rG' forward coupling for R_BUTSO3abcpp | cytosol | - | - | -
transformed Gibbs energy of reaction for BUTSO3abcpp | ∆rG' for R_BUTSO3abcpp ⇌ ∆rG' forward coupling for R_BUTSO3abcpp | cytosol | - | - | -
forward use variable for ETHSO3abcpp | 1000 flux forward coupling for R_ETHSO3abcpp → 1000 ∆rG' forward coupling for R_ETHSO3abcpp | cytosol | - | - | -
transformed Gibbs energy of reaction for ETHSO3abcpp | ∆rG' for R_ETHSO3abcpp ⇌ ∆rG' forward coupling for R_ETHSO3abcpp | cytosol | - | - | -
reverse use variable for DURItex | 1000 flux reverse coupling for R_DURItex → 1000 ∆rG' reverse coupling for R_DURItex + simultaneous use for R_DURItex | cytosol | - | - | -
transformed Gibbs energy of reaction for DURItex | ∆rG' for R_DURItex + ∆rG' reverse coupling for R_DURItex ⇌ ∆rG' forward coupling for R_DURItex | cytosol | - | - | -
forward use variable for DURItex | 1000 flux forward coupling for R_DURItex → 1000 ∆rG' forward coupling for R_DURItex + simultaneous use for R_DURItex | cytosol | - | - | -
reverse use variable for FRUtex | 1000 flux reverse coupling for R_FRUtex → 1000 ∆rG' reverse coupling for R_FRUtex + simultaneous use for R_FRUtex | cytosol | - | - | -
transformed Gibbs energy of reaction for FRUtex | ∆rG' for R_FRUtex + ∆rG' reverse coupling for R_FRUtex ⇌ ∆rG' forward coupling for R_FRUtex | cytosol | - | - | -
forward use variable for FRUtex | 1000 flux forward coupling for R_FRUtex → 1000 ∆rG' forward coupling for R_FRUtex + simultaneous use for R_FRUtex | cytosol | - | - | -
reverse use variable for FUCtex | 1000 flux reverse coupling for R_FUCtex → 1000 ∆rG' reverse coupling for R_FUCtex + simultaneous use for R_FUCtex | cytosol | - | - | -
transformed Gibbs energy of reaction for FUCtex | ∆rG' for R_FUCtex + ∆rG' reverse coupling for R_FUCtex ⇌ ∆rG' forward coupling for R_FUCtex | cytosol | - | - | -
forward use variable for FUCtex | 1000 flux forward coupling for R_FUCtex → 1000 ∆rG' forward coupling for R_FUCtex + simultaneous use for R_FUCtex | cytosol | - | - | -
forward use variable for O16GLCT1 | 1000 flux forward coupling for R_O16GLCT1 → 1000 ∆rG' forward coupling for R_O16GLCT1 | cytosol | - | - | -
transformed Gibbs energy of reaction for O16GLCT1 | ∆rG' for R_O16GLCT1 ⇌ ∆rG' forward coupling for R_O16GLCT1 | cytosol | - | - | -
forward use variable for O16AP2pp | 1000 flux forward coupling for R_O16AP2pp → 1000 ∆rG' forward coupling for R_O16AP2pp | cytosol | - | - | -
transformed Gibbs energy of reaction for O16AP2pp | ∆rG' for R_O16AP2pp ⇌ ∆rG' forward coupling for R_O16AP2pp | cytosol | - | - | -
forward use variable for O16AP3pp | 1000 flux forward coupling for R_O16AP3pp → 1000 ∆rG' forward coupling for R_O16AP3pp | cytosol | - | - | -
transformed Gibbs energy of reaction for O16AP3pp | ∆rG' for R_O16AP3pp ⇌ ∆rG' forward coupling for R_O16AP3pp | cytosol | - | - | -
reverse use variable for FUMtex | 1000 flux reverse coupling for R_FUMtex → 1000 ∆rG' reverse coupling for R_FUMtex + simultaneous use for R_FUMtex | cytosol | - | - | -
transformed Gibbs energy of reaction for FUMtex | ∆rG' for R_FUMtex + ∆rG' reverse coupling for R_FUMtex ⇌ ∆rG' forward coupling for R_FUMtex | cytosol | - | - | -
forward use variable for FUMtex | 1000 flux forward coupling for R_FUMtex → 1000 ∆rG' forward coupling for R_FUMtex + simultaneous use for R_FUMtex | cytosol | - | - | -
reverse use variable for ACACT5r | 1000 flux reverse coupling for R_ACACT5r → 1000 ∆rG' reverse coupling for R_ACACT5r + simultaneous use for R_ACACT5r | cytosol | - | - | -
transformed Gibbs energy of reaction for ACACT5r | ∆rG' for R_ACACT5r + ∆rG' reverse coupling for R_ACACT5r ⇌ ∆rG' forward coupling for R_ACACT5r | cytosol | - | - | -
forward use variable for ACACT5r | 1000 flux forward coupling for R_ACACT5r → 1000 ∆rG' forward coupling for R_ACACT5r + simultaneous use for R_ACACT5r | cytosol | - | - | -
forward use variable for O16A4Lpp | 1000 flux forward coupling for R_O16A4Lpp → 1000 ∆rG' forward coupling for R_O16A4Lpp | cytosol | - | - | -
transformed Gibbs energy of reaction for O16A4Lpp | ∆rG' for R_O16A4Lpp ⇌ ∆rG' forward coupling for R_O16A4Lpp | cytosol | - | - | -
forward use variable for PRASCSi | 1000 flux forward coupling for R_PRASCSi → 1000 ∆rG' forward coupling for R_PRASCSi | cytosol | - | - | -
transformed Gibbs energy of reaction for PRASCSi | ∆rG' for R_PRASCSi ⇌ ∆rG' forward coupling for R_PRASCSi | cytosol | - | - | -
reverse use variable for MALTATr | 1000 flux reverse coupling for R_MALTATr → 1000 ∆rG' reverse coupling for R_MALTATr + simultaneous use for R_MALTATr | cytosol | - | - | -
transformed Gibbs energy of reaction for MALTATr | ∆rG' for R_MALTATr + ∆rG' reverse coupling for R_MALTATr ⇌ ∆rG' forward coupling for R_MALTATr | cytosol | - | - | -
forward use variable for MALTATr | 1000 flux forward coupling for R_MALTATr → 1000 ∆rG' forward coupling for R_MALTATr + simultaneous use for R_MALTATr | cytosol | - | - | -
forward use variable for DHBSH | 1000 flux forward coupling for R_DHBSH → 1000 ∆rG' forward coupling for R_DHBSH | cytosol | - | - | -
forward use variable for MALDDH | 1000 flux forward coupling for R_MALDDH → 1000 ∆rG' forward coupling for R_MALDDH | cytosol | - | - | -
transformed Gibbs energy of reaction for MALDDH | ∆rG' for R_MALDDH ⇌ ∆rG' forward coupling for R_MALDDH | cytosol | - | - | -
reverse use variable for FE2tex | 1000 flux reverse coupling for R_FE2tex → 1000 ∆rG' reverse coupling for R_FE2tex + simultaneous use for R_FE2tex | cytosol | - | - | -
transformed Gibbs energy of reaction for FE2tex | ∆rG' for R_FE2tex + ∆rG' reverse coupling for R_FE2tex ⇌ ∆rG' forward coupling for R_FE2tex | cytosol | - | - | -
forward use variable for FE2tex | 1000 flux forward coupling for R_FE2tex → 1000 ∆rG' forward coupling for R_FE2tex + simultaneous use for R_FE2tex | cytosol | - | - | -
reverse use variable for NMNtex | 1000 flux reverse coupling for R_NMNtex → 1000 ∆rG' reverse coupling for R_NMNtex + simultaneous use for R_NMNtex | cytosol | - | - | -
transformed Gibbs energy of reaction for NMNtex | ∆rG' for R_NMNtex + ∆rG' reverse coupling for R_NMNtex ⇌ ∆rG' forward coupling for R_NMNtex | cytosol | - | - | -
forward use variable for NMNtex | 1000 flux forward coupling for R_NMNtex → 1000 ∆rG' forward coupling for R_NMNtex + simultaneous use for R_NMNtex | cytosol | - | - | -
reverse use variable for NO2tex | 1000 flux reverse coupling for R_NO2tex → 1000 ∆rG' reverse coupling for R_NO2tex + simultaneous use for R_NO2tex | cytosol | - | - | -
transformed Gibbs energy of reaction for NO2tex | ∆rG' for R_NO2tex + ∆rG' reverse coupling for R_NO2tex ⇌ ∆rG' forward coupling for R_NO2tex | cytosol | - | - | -
forward use variable for NO2tex | 1000 flux forward coupling for R_NO2tex → 1000 ∆rG' forward coupling for R_NO2tex + simultaneous use for R_NO2tex | cytosol | - | - | -
reverse use variable for TRSARr | 1000 flux reverse coupling for R_TRSARr → 1000 ∆rG' reverse coupling for R_TRSARr + simultaneous use for R_TRSARr | cytosol | - | - | -
transformed Gibbs energy of reaction for TRSARr | ∆rG' for R_TRSARr + ∆rG' reverse coupling for R_TRSARr ⇌ ∆rG' forward coupling for R_TRSARr | cytosol | - | - | -
forward use variable for TRSARr | 1000 flux forward coupling for R_TRSARr → 1000 ∆rG' forward coupling for R_TRSARr + simultaneous use for R_TRSARr | cytosol | - | - | -
forward use variable for DHPS2 | 1000 flux forward coupling for R_DHPS2 → 1000 ∆rG' forward coupling for R_DHPS2 | cytosol | - | - | -
transformed Gibbs energy of reaction for DHPS2 | ∆rG' for R_DHPS2 ⇌ ∆rG' forward coupling for R_DHPS2 | cytosol | - | - | -
forward use variable for FEOXAMUtex | 1000 flux forward coupling for R_FEOXAMUtex → 1000 ∆rG' forward coupling for R_FEOXAMUtex | cytosol | - | - | -
transformed Gibbs energy of reaction for FEOXAMUtex | ∆rG' for R_FEOXAMUtex ⇌ ∆rG' forward coupling for R_FEOXAMUtex | cytosol | - | - | -
forward use variable for ARBTNtpp | 1000 flux forward coupling for R_ARBTNtpp → 1000 ∆rG' forward coupling for R_ARBTNtpp | cytosol | - | - | -
reverse use variable for MTHFC | 1000 flux reverse coupling for R_MTHFC → 1000 ∆rG' reverse coupling for R_MTHFC + simultaneous use for R_MTHFC | cytosol | - | - | -
transformed Gibbs energy of reaction for MTHFC | ∆rG' for R_MTHFC + ∆rG' reverse coupling for R_MTHFC ⇌ ∆rG' forward coupling for R_MTHFC | cytosol | - | - | -
forward use variable for MTHFC | 1000 flux forward coupling for R_MTHFC → 1000 ∆rG' forward coupling for R_MTHFC + simultaneous use for R_MTHFC | cytosol | - | - | -
forward use variable for ARBTNtex | 1000 flux forward coupling for R_ARBTNtex → 1000 ∆rG' forward coupling for R_ARBTNtex | cytosol | - | - | -
transformed Gibbs energy of reaction for ARBTNtex | ∆rG' for R_ARBTNtex ⇌ ∆rG' forward coupling for R_ARBTNtex | cytosol | - | - | -
reverse use variable for MTHFD | 1000 flux reverse coupling for R_MTHFD → 1000 ∆rG' reverse coupling for R_MTHFD + simultaneous use for R_MTHFD | cytosol | - | - | -